Valine, leucine and isoleucine degradation in Pseudocoprococcus catus
Subsystem of Coprococcus_catus_GD7_fna_assembly_RAST_fbamodel_SEED_model (hzauzqy/Exogenous-Nutrients), a genome-scale metabolic model of Pseudocoprococcus catus. It holds 8 reactions and 11 genes.
The model file names no subsystems; reactions are grouped by the subsystem or pathway that their identifiers have in BiGG, VMH, KEGG or MetaCyc, so a group may be only a fragment of its pathway.

- ATP + H2CO3 + Propionyl-CoA → H+ + ADP + Phosphate + D-methylmalonyl-CoA in the cytosol_0. Propanoyl-CoA:carbon-dioxide ligase (ADP-forming) (EC 6.4.1.3), encoded by COBRAProtein299.
- NAD + 2-methyl-3-hydroxy-butyryl-CoA ⇌ H+ + NADH + 2-Methylacetoacetyl-CoA in the cytosol_0. (2S,3S)-3-hydroxy-2-methylbutanoyl-CoA:NAD+ oxidoreductase (EC 1.1.1.178, 1.1.1.35), encoded by COBRAProtein112 or COBRAProtein111.
- Acetyl-CoA + Propionyl-CoA ⇌ CoA + 2-Methylacetoacetyl-CoA in the cytosol_0. acetyl CoA propanoyl CoA 2 C acetyltransferase (EC 2.3.1.16, 2.3.1.9), encoded by COBRAProtein28 or COBRAProtein25 or COBRAProtein26 or COBRAProtein27.
- 2-Oxoglutarate + L-Isoleucine ⇌ L-Glutamate + 3MOP in the cytosol_0. L-Isoleucine:2-oxoglutarate aminotransferase (EC 2.6.1.42), encoded by COBRAProtein387.
- 2-Oxoglutarate + L-Valine ⇌ L-Glutamate + 3-Methyl-2-oxobutanoate in the cytosol_0. L-Valine:2-oxoglutarate aminotransferase (EC 2.6.1.42, 2.6.1.6), encoded by COBRAProtein387.
- 2-Oxoglutarate + L-Leucine ⇌ L-Glutamate + 4MOP in the cytosol_0. L-Leucine:2-oxoglutarate aminotransferase (EC 2.6.1.42, 2.6.1.6, 2.6.1.67), encoded by COBRAProtein387.
- H2O + Methacrylyl-CoA ⇌ (S)-3-Hydroxyisobutyryl-CoA in the cytosol_0. (S)-3-Hydroxyisobutyryl-CoA hydro-lyase (EC 4.2.1.17), encoded by COBRAProtein60 or COBRAProtein59 or COBRAProtein58.
- 2-methyl-3-hydroxy-butyryl-CoA ⇌ H2O + Tiglyl-CoA in the cytosol_0. (2S,3S)-3-Hydroxy-2-methylbutanoyl-CoA hydro-liase (EC 4.2.1.17), encoded by COBRAProtein60 or COBRAProtein58 or COBRAProtein59.